Microbial metabolism in diverse environments - Gluconobacter thailandicus (part 1 of 2)
KEGG pathway gti01120
Organism: Gluconobacter thailandicus (Prokaryotes > Bacteria > Alphaproteobacteria > Gluconobacter)
Genes are placed on KEGG's reference pathway by orthology. The organism may not use every step.
Class: Pathway map

Pentose phosphate pathway (Pentose phosphate cycle) (module M00004, complete in this genome)
(1) beta-D-Glucose 6-phosphate <=> D-Glucono-1,5-lactone 6-phosphate. beta-D-Glucose 6-phosphate + NADP+ <=> D-Glucono-1,5-lactone 6-phosphate + NADPH + H+ (R02736, EC 1.1.1.363, 1.1.1.49). Catalysed by glucose-6-phosphate 1-dehydrogenase: zwf (FXF46_00125). Alternatively: beta-D-Glucose 6-phosphate + NAD+ <=> D-Glucono-1,5-lactone 6-phosphate + NADH + H+ (R10907, EC 1.1.1.363). Catalysed by glucose-6-phosphate 1-dehydrogenase: zwf.
(2) D-Glucono-1,5-lactone 6-phosphate <=> 6-Phospho-D-gluconate. D-Glucono-1,5-lactone 6-phosphate + H2O <=> 6-Phospho-D-gluconate (R02035, EC 3.1.1.31). Catalysed by 6-phosphogluconolactonase: pgl (FXF46_08910); 6-phosphogluconolactonase: FXF46_15135.
(3) 6-Phospho-D-gluconate <=> D-Ribulose 5-phosphate. 6-Phospho-D-gluconate + NADP+ <=> D-Ribulose 5-phosphate + CO2 + NADPH + H+ (R01528, EC 1.1.1.44). Catalysed by 6-phosphogluconate dehydrogenase: gnd (FXF46_08900). Alternatively: 6-Phospho-D-gluconate + NAD+ <=> D-Ribulose 5-phosphate + CO2 + NADH + H+ (R10221, EC 1.1.1.343). Catalysed by 6-phosphogluconate dehydrogenase: gnd.
(4) D-Ribulose 5-phosphate <=> D-Xylulose 5-phosphate (R01529, EC 5.1.3.1). Catalysed by ribulose-phosphate 3-epimerase: rpe (FXF46_03700).
(5) From the product of step 3: D-Ribulose 5-phosphate <=> D-Ribose 5-phosphate. D-Ribose 5-phosphate <=> D-Ribulose 5-phosphate (R01056, EC 5.3.1.6). Catalysed by ribose 5-phosphate isomerase A: rpiA (FXF46_08915).
(6) D-Ribose 5-phosphate + D-Xylulose 5-phosphate <=> Sedoheptulose 7-phosphate + D-Glyceraldehyde 3-phosphate. Sedoheptulose 7-phosphate + D-Glyceraldehyde 3-phosphate <=> D-Ribose 5-phosphate + D-Xylulose 5-phosphate (R01641, EC 2.2.1.1). Catalysed by transketolase: tkt (FXF46_08890).
(7) Sedoheptulose 7-phosphate + D-Glyceraldehyde 3-phosphate <=> D-Erythrose 4-phosphate + D-Fructose 6-phosphate (R08575, EC 2.2.1.2). Catalysed by transaldolase / glucose-6-phosphate isomerase: FXF46_08895.
(8) D-Erythrose 4-phosphate + D-Xylulose 5-phosphate <=> D-Fructose 6-phosphate + D-Glyceraldehyde 3-phosphate. D-Fructose 6-phosphate + D-Glyceraldehyde 3-phosphate <=> D-Erythrose 4-phosphate + D-Xylulose 5-phosphate (R01067, EC 2.2.1.1). Catalysed by transketolase: tkt.
(9) D-Fructose 6-phosphate <=> alpha-D-Glucose 6-phosphate. alpha-D-Glucose 6-phosphate <=> D-Fructose 6-phosphate (R13199, EC 5.3.1.9). Catalysed by transaldolase / glucose-6-phosphate isomerase: FXF46_08895.
(10) alpha-D-Glucose 6-phosphate <=> beta-D-Glucose 6-phosphate (R02739, EC 5.3.1.9). Catalysed by transaldolase / glucose-6-phosphate isomerase: FXF46_08895.

Entner-Doudoroff pathway, glucose-6P => glyceraldehyde-3P + pyruvate (module M00008, complete in this genome)
(1) beta-D-Glucose 6-phosphate <=> D-Glucono-1,5-lactone 6-phosphate. Reaction R02736 (zwf), as in step 1 of module M00004.
(2) D-Glucono-1,5-lactone 6-phosphate <=> 6-Phospho-D-gluconate. Reaction R02035 (pgl, FXF46_15135), as in step 2 of module M00004.
(3) 6-Phospho-D-gluconate <=> 2-Dehydro-3-deoxy-6-phospho-D-gluconate. 6-Phospho-D-gluconate <=> 2-Dehydro-3-deoxy-6-phospho-D-gluconate + H2O (R02036, EC 4.2.1.12). Catalysed by phosphogluconate dehydratase: FXF46_01790.
(4) 2-Dehydro-3-deoxy-6-phospho-D-gluconate <=> D-Glyceraldehyde 3-phosphate + Pyruvate (R05605, EC 4.1.2.14). Catalysed by 2-dehydro-3-deoxyphosphogluconate aldolase / (4S)-4-hydroxy-2-oxoglutarate aldolase: eda (FXF46_01785).

Reductive pentose phosphate cycle (Calvin cycle) (module M00165, partly present)
(1) CO2 + D-Ribulose 1,5-bisphosphate <=> 3-Phospho-D-glycerate. Reaction R00024. No gene is listed for this step.
(2) 3-Phospho-D-glycerate <=> 3-Phospho-D-glyceroyl phosphate. ATP + 3-Phospho-D-glycerate <=> ADP + 3-Phospho-D-glyceroyl phosphate (R01512, EC 2.7.2.3). Catalysed by phosphoglycerate kinase: FXF46_03385.
(3) 3-Phospho-D-glyceroyl phosphate <=> D-Glyceraldehyde 3-phosphate. D-Glyceraldehyde 3-phosphate + Orthophosphate + NAD+ <=> 3-Phospho-D-glyceroyl phosphate + NADH + H+ (R01061, EC 1.2.1.12). Catalysed by glyceraldehyde 3-phosphate dehydrogenase (phosphorylating): gap (FXF46_03390), gap (FXF46_07605).
(4) D-Glyceraldehyde 3-phosphate <=> Glycerone phosphate (R01015, EC 5.3.1.1). Catalysed by triosephosphate isomerase (TIM): FXF46_13950.
(5) D-Glyceraldehyde 3-phosphate + Glycerone phosphate <=> D-Fructose 1,6-bisphosphate. D-Fructose 1,6-bisphosphate <=> Glycerone phosphate + D-Glyceraldehyde 3-phosphate (R01068, EC 4.1.2.13). Catalysed by fructose-bisphosphate aldolase, class I: FXF46_04675; fructose-bisphosphate aldolase, class II: fbaA (FXF46_04240).
(6) D-Fructose 1,6-bisphosphate <=> D-Fructose 6-phosphate. D-Fructose 1,6-bisphosphate + H2O <=> D-Fructose 6-phosphate + Orthophosphate (R00762, EC 3.1.3.11). Catalysed by fructose-1,6-bisphosphatase II / sedoheptulose-1,7-bisphosphatase: glpX (FXF46_07975).
(7) D-Fructose 6-phosphate + D-Glyceraldehyde 3-phosphate <=> D-Erythrose 4-phosphate + D-Xylulose 5-phosphate. Reaction R01067 (tkt), as in step 8 of module M00004.
(8) D-Erythrose 4-phosphate + Glycerone phosphate <=> Sedoheptulose 1,7-bisphosphate. Sedoheptulose 1,7-bisphosphate <=> Glycerone phosphate + D-Erythrose 4-phosphate (R01829, EC 4.1.2.13). Catalysed by fructose-bisphosphate aldolase, class I: FXF46_04675; fructose-bisphosphate aldolase, class II: fbaA.
(9) From the product of step 7: D-Erythrose 4-phosphate + D-Fructose 6-phosphate <=> Sedoheptulose 7-phosphate + D-Glyceraldehyde 3-phosphate. Reaction R08575 (FXF46_08895), as in step 7 of module M00004.
(10) From the product of step 8: Sedoheptulose 1,7-bisphosphate <=> Sedoheptulose 7-phosphate. Sedoheptulose 1,7-bisphosphate + H2O <=> Sedoheptulose 7-phosphate + Orthophosphate (R01845, EC 3.1.3.11, 3.1.3.37). Catalysed by fructose-1,6-bisphosphatase II / sedoheptulose-1,7-bisphosphatase: glpX.
(11) Sedoheptulose 7-phosphate + D-Glyceraldehyde 3-phosphate <=> D-Ribose 5-phosphate + D-Xylulose 5-phosphate. Reaction R01641 (tkt), as in step 6 of module M00004.
(12) D-Ribose 5-phosphate <=> D-Ribulose 5-phosphate. Reaction R01056 (rpiA), as in step 5 of module M00004.
(13) From the product of step 11: D-Xylulose 5-phosphate <=> D-Ribulose 5-phosphate. Reaction R01529 (rpe), as in step 4 of module M00004.
(14) D-Ribulose 5-phosphate <=> D-Ribulose 1,5-bisphosphate. Reaction R01523. No gene is listed for this step.

Nicotinate degradation, nicotinate => fumarate (module M00622, partly present)
(1) Nicotinate <=> 6-Hydroxynicotinate. Nicotinate + H2O + 2 Ferricytochrome <=> 6-Hydroxynicotinate + 2 Ferrocytochrome + 2 H+ (R09473, EC 1.17.2.1). Catalysed by nicotinate dehydrogenase subunit A: FXF46_02590; nicotinate dehydrogenase subunit B: FXF46_02585.
(2) 6-Hydroxynicotinate <=> 2,5-Dihydroxypyridine. 6-Hydroxynicotinate + NADH + Oxygen + H+ <=> 2,5-Dihydroxypyridine + NAD+ + CO2 + H2O (R08764, EC 1.14.13.114). Catalysed by 6-hydroxynicotinate 3-monooxygenase: FXF46_02595.
(3) 2,5-Dihydroxypyridine <=> N-Formylmaleamic acid. 2,5-Dihydroxypyridine + Oxygen <=> N-Formylmaleamic acid (R09125, EC 1.13.11.9). Catalysed by 2,5-dihydroxypyridine 5,6-dioxygenase: FXF46_02575.
(4) N-Formylmaleamic acid <=> Maleamate. N-Formylmaleamic acid + H2O <=> Maleamate + Formate (R09126, EC 3.5.1.106). Catalysed by N-formylmaleamate deformylase: FXF46_02565.
(5) Maleamate <=> Maleic acid. Maleic acid + Ammonia <=> Maleamate + H2O (R03540, EC 3.5.1.107). Catalysed by maleamate amidohydrolase: FXF46_02570.
(6) Maleic acid <=> Fumarate. Reaction R01087. No gene is listed for this step.

Assimilatory sulfate reduction, sulfate => H2S (module M00176, partly present)
(1) Sulfate <=> Adenylyl sulfate. ATP + Sulfate <=> Diphosphate + Adenylyl sulfate (R00529, EC 2.7.7.4). Catalysed by bifunctional enzyme CysN/CysC: cysC (FXF46_05025); sulfate adenylyltransferase subunit 2: FXF46_05030.
(2) Adenylyl sulfate <=> 3'-Phosphoadenylyl sulfate. ATP + Adenylyl sulfate <=> ADP + 3'-Phosphoadenylyl sulfate (R00509, EC 2.7.1.25). Catalysed by bifunctional enzyme CysN/CysC: cysC.
(3) 3'-Phosphoadenylyl sulfate <=> Sulfite. Thioredoxin + 3'-Phosphoadenylyl sulfate <=> Thioredoxin disulfide + Sulfite + Adenosine 3',5'-bisphosphate (R02021, EC 1.8.4.8). Catalysed by phosphoadenosine phosphosulfate reductase: FXF46_05035.
(4) Sulfite <=> Hydrogen sulfide. Hydrogen sulfide + 3 NADP+ + 3 H2O <=> Sulfite + 3 NADPH + 3 H+ (R00858, EC 1.8.1.2). Catalysed by sulfite reductase (NADPH) hemoprotein beta-component: FXF46_06320.

Further reactions
Acetyl-CoA <=> Malonyl-CoA. ATP + Acetyl-CoA + HCO3- <=> ADP + Orthophosphate + Malonyl-CoA (R00742, EC 6.4.1.2). Catalysed by acetyl-CoA carboxylase, biotin carboxylase subunit: accC (FXF46_01825), accC (FXF46_12315); acetyl-CoA carboxylase carboxyl transferase subunit alpha: FXF46_09120; acetyl-CoA carboxylase carboxyl transferase subunit beta: FXF46_06350; acetyl-CoA carboxylase biotin carboxyl carrier protein: FXF46_01830, accB (FXF46_12310), FXF46_12320.
Fumarate <=> (S)-Malate. (S)-Malate <=> Fumarate + H2O (R01082, EC 4.2.1.2). Catalysed by fumarate hydratase, class II: FXF46_08595.
Phosphoenolpyruvate <=> Oxaloacetate. Orthophosphate + Oxaloacetate <=> H2O + Phosphoenolpyruvate + CO2 (R00345, EC 4.1.1.31). Catalysed by phosphoenolpyruvate carboxylase: FXF46_15475.
Isocitrate <=> cis-Aconitate. Isocitrate <=> cis-Aconitate + H2O (R01900, EC 4.2.1.3). Catalysed by aconitate hydratase A / 2-methylisocitrate dehydratase: acnA (FXF46_03530).
cis-Aconitate <=> Citrate. Citrate <=> cis-Aconitate + H2O (R01325, EC 4.2.1.3). Catalysed by aconitate hydratase A / 2-methylisocitrate dehydratase: acnA.
Oxaloacetate + Acetyl-CoA <=> Citrate. Citrate + CoA <=> Acetyl-CoA + H2O + Oxaloacetate (R00351, EC 2.3.3.1). Catalysed by citrate synthase: FXF46_10540.
2-Oxoglutarate <=> L-Glutamate. L-Glutamate + NADP+ + H2O <=> 2-Oxoglutarate + Ammonia + NADPH + H+ (R00248, EC 1.4.1.13). Catalysed by glutamate synthase (NADPH) large chain: gltB (FXF46_09460); glutamate synthase (NADPH) small chain: FXF46_09455.
5-Oxopentanoate <=> Glutarate. 5-Oxopentanoate + NAD+ + H2O <=> Glutarate + NADH + H+ (R02401, EC 1.2.1.20). Catalysed by succinate-semialdehyde dehydrogenase / glutarate-semialdehyde dehydrogenase: FXF46_02420, FXF46_06090, FXF46_11735.
Delta1-Piperideine-2-carboxylate <=> L-Pipecolate. L-Pipecolate + NADP+ <=> Delta1-Piperideine-2-carboxylate + NADPH + H+ (R02203, EC 1.5.1.1). Catalysed by 1-piperideine-2-carboxylate/1-pyrroline-2-carboxylate reductase [NAD(P)H]: FXF46_03430.
Glycine <=> L-Serine. 5,10-Methylenetetrahydrofolate + Glycine + H2O <=> Tetrahydrofolate + L-Serine (R00945, EC 2.1.2.1). Catalysed by glycine hydroxymethyltransferase: FXF46_14090.
D-Glycerate <=> 2-Phospho-D-glycerate. D-Glycerate + ATP <=> 2-Phospho-D-glycerate + ADP (R08572, EC 2.7.1.165). Catalysed by glycerate 2-kinase: FXF46_07560.
2-Phospho-D-glycerate <=> Phosphoenolpyruvate. 2-Phospho-D-glycerate <=> Phosphoenolpyruvate + H2O (R00658, EC 4.2.1.11). Catalysed by enolase 1/2/3: FXF46_13925.
trans-Cinnamate <=> cis-3-(3-Carboxyethenyl)-3,5-cyclohexadiene-1,2-diol. trans-Cinnamate + Oxygen + NADH + H+ <=> cis-3-(3-Carboxyethenyl)-3,5-cyclohexadiene-1,2-diol + NAD+ (R06783, EC 1.14.12.19). Catalysed by 3-phenylpropionate/trans-cinnamate dioxygenase ferredoxin reductase component: FXF46_11600.
Acetate <=> Acetyl phosphate. ATP + Acetate <=> ADP + Acetyl phosphate (R00315, EC 2.7.2.1). Catalysed by acetate kinase: FXF46_12410.
Acetate <=> Acetyl-CoA. ATP + Acetate + CoA <=> AMP + Diphosphate + Acetyl-CoA (R00235, EC 6.2.1.1). Catalysed by acetyl-CoA synthetase: acs (FXF46_11080).
10-Formyltetrahydrofolate <=> 5,10-Methenyltetrahydrofolate. 5,10-Methenyltetrahydrofolate + H2O <=> 10-Formyltetrahydrofolate + H+ (R01655, EC 3.5.4.9). Catalysed by methylenetetrahydrofolate dehydrogenase (NADP+) / methenyltetrahydrofolate cyclohydrolase: folD (FXF46_04295), folD (FXF46_11670), FXF46_13380, FXF46_13395.
5,10-Methenyltetrahydrofolate <=> 5,10-Methylenetetrahydrofolate. 5,10-Methylenetetrahydrofolate + NADP+ <=> 5,10-Methenyltetrahydrofolate + NADPH (R01220, EC 1.5.1.5). Catalysed by methylenetetrahydrofolate dehydrogenase (NADP+) / methenyltetrahydrofolate cyclohydrolase: folD, FXF46_13380, FXF46_13395.
5,10-Methylenetetrahydrofolate <=> 5-Methyltetrahydrofolate. 5-Methyltetrahydrofolate + NAD+ <=> 5,10-Methylenetetrahydrofolate + NADH + H+ (R07168, EC 1.5.1.54). Catalysed by methylenetetrahydrofolate reductase (NADH): metF (FXF46_07820), FXF46_13400.
L-Aspartate <=> 4-Phospho-L-aspartate. ATP + L-Aspartate <=> ADP + 4-Phospho-L-aspartate (R00480, EC 2.7.2.4). Catalysed by aspartate kinase: FXF46_15125.
4-Phospho-L-aspartate <=> L-Aspartate 4-semialdehyde. L-Aspartate 4-semialdehyde + Orthophosphate + NADP+ <=> 4-Phospho-L-aspartate + NADPH + H+ (R02291, EC 1.2.1.11). Catalysed by aspartate-semialdehyde dehydrogenase: FXF46_04795.
Thiosulfate <=> Tetrathionate. 2 Thiosulfate + Decylubiquinone <=> Tetrathionate + Decylubiquinol (R07177, EC 1.8.5.2). Catalysed by thiosulfate dehydrogenase (quinone): FXF46_16105.
(Z)-But-2-ene-1,2,3-tricarboxylate <=> (2S,3R)-3-Hydroxybutane-1,2,3-tricarboxylate. (2S,3R)-3-Hydroxybutane-1,2,3-tricarboxylate <=> (Z)-But-2-ene-1,2,3-tricarboxylate + H2O (R04425, EC 4.2.1.99). Catalysed by aconitate hydratase A / 2-methylisocitrate dehydratase: acnA.
(S)-Malate <=> Oxaloacetate. (S)-Malate + Quinone <=> Oxaloacetate + Hydroquinone (R00361, EC 1.1.5.4). Catalysed by malate dehydrogenase (quinone): mqo (FXF46_11005).
Acetaldehyde <=> Acetate. Acetaldehyde + NAD+ + H2O <=> Acetate + NADH + H+ (R00710, EC 1.2.1.3). Catalysed by aldehyde dehydrogenase (NAD+): FXF46_02350.
Glycolaldehyde <=> Glycolate. Glycolaldehyde + NAD+ + H2O <=> Glycolate + NADH + H+ (R01333, EC 1.2.1.21). Catalysed by lactaldehyde dehydrogenase / glycolaldehyde dehydrogenase: aldA (FXF46_08935).
Pyruvate <=> Phosphoenolpyruvate. ATP + Pyruvate <=> ADP + Phosphoenolpyruvate (R00200, EC 2.7.1.40). Catalysed by pyruvate kinase: pyk (FXF46_13775).
Pyruvate <=> Acetyl-CoA. Pyruvate + CoA + NAD+ <=> Acetyl-CoA + CO2 + NADH + H+ (R00209, EC 1.2.1.104). Catalysed by pyruvate dehydrogenase E1 component subunit alpha: pdhA (FXF46_13980); pyruvate dehydrogenase E1 component subunit beta: FXF46_13985; dihydrolipoyl dehydrogenase: lpdA (FXF46_13995); pyruvate dehydrogenase E2 component (dihydrolipoyllysine-residue acetyltransferase): FXF46_13990.
Succinate semialdehyde <=> Succinate. Succinate semialdehyde + NAD+ + H2O <=> Succinate + NADH + H+ (R00713, EC 1.2.1.16). Catalysed by succinate-semialdehyde dehydrogenase / glutarate-semialdehyde dehydrogenase: FXF46_02420, FXF46_06090, FXF46_11735.
Succinate semialdehyde <=> Succinate. Succinate semialdehyde + NADP+ + H2O <=> Succinate + NADPH + H+ (R00714, EC 1.2.1.16, 1.2.1.79). Catalysed by succinate-semialdehyde dehydrogenase / glutarate-semialdehyde dehydrogenase: FXF46_02420, FXF46_06090, FXF46_11735.
L-Glutamate <=> L-Glutamine. 2 L-Glutamate + NADP+ <=> L-Glutamine + 2-Oxoglutarate + NADPH + H+ (R00114, EC 1.4.1.13). Catalysed by glutamate synthase (NADPH) large chain: gltB; glutamate synthase (NADPH) small chain: FXF46_09455.
2-Oxoglutarate <=> Succinyl-CoA. 2-Oxoglutarate + CoA + NAD+ <=> Succinyl-CoA + CO2 + NADH + H+ (R08549, EC 1.2.1.105). Catalysed by 2-oxoglutarate dehydrogenase E1 component: FXF46_04815; dihydrolipoyl dehydrogenase: lpdA; 2-oxoglutarate dehydrogenase E2 component (dihydrolipoamide succinyltransferase): sucB (FXF46_05780).
L-Glutamate <=> L-Glutamyl-tRNA(Glu). tRNA(Glu) + L-Glutamate + ATP <=> L-Glutamyl-tRNA(Glu) + Diphosphate + AMP (R05578, EC 6.1.1.17). Catalysed by glutamyl-tRNA synthetase: FXF46_06715, FXF46_09010.
5-Aminolevulinate <=> Porphobilinogen. 2 5-Aminolevulinate <=> Porphobilinogen + 2 H2O (R00036, EC 4.2.1.24). Catalysed by porphobilinogen synthase: hemB (FXF46_14080).
Porphobilinogen <=> Hydroxymethylbilane. 4 Porphobilinogen + H2O <=> Hydroxymethylbilane + 4 Ammonia (R00084, EC 2.5.1.61). Catalysed by hydroxymethylbilane synthase: hemC (FXF46_09945).
Hydroxymethylbilane <=> Uroporphyrinogen III. Hydroxymethylbilane <=> Uroporphyrinogen III + H2O (R03165, EC 4.2.1.75). Catalysed by uroporphyrinogen-III synthase: FXF46_09950.
Uroporphyrinogen III <=> Precorrin 2. 2 S-Adenosyl-L-methionine + Uroporphyrinogen III <=> 2 S-Adenosyl-L-homocysteine + Precorrin 2 (R03194, EC 2.1.1.107). Catalysed by uroporphyrin-III C-methyltransferase / precorrin-2 dehydrogenase / sirohydrochlorin ferrochelatase: cobA (FXF46_10865).
Precorrin 2 <=> Sirohydrochlorin. Precorrin 2 + NAD+ <=> Sirohydrochlorin + NADH + H+ (R03947, EC 1.3.1.76). Catalysed by uroporphyrin-III C-methyltransferase / precorrin-2 dehydrogenase / sirohydrochlorin ferrochelatase: cobA.
Isocitrate <=> 2-Oxoglutarate. Isocitrate + NAD+ <=> 2-Oxoglutarate + CO2 + NADH + H+ (R00709, EC 1.1.1.41). Catalysed by isocitrate dehydrogenase (NAD+): FXF46_03525.
3-Phospho-D-glycerate <=> 3-Phosphonooxypyruvate. 3-Phospho-D-glycerate + NAD+ <=> 3-Phosphonooxypyruvate + NADH + H+ (R01513, EC 1.1.1.95). Catalysed by D-3-phosphoglycerate dehydrogenase / 2-oxoglutarate reductase: FXF46_12275, serA (FXF46_15270).
D-Fructose 6-phosphate <=> D-Erythrose 4-phosphate. D-Fructose 6-phosphate + Orthophosphate <=> Acetyl phosphate + D-Erythrose 4-phosphate + H2O (R00761, EC 4.1.2.22). Catalysed by xylulose-5-phosphate/fructose-6-phosphate phosphoketolase: FXF46_12415.
D-Ribose 5-phosphate <=> 5-Phospho-alpha-D-ribose 1-diphosphate. ATP + D-Ribose 5-phosphate <=> AMP + 5-Phospho-alpha-D-ribose 1-diphosphate (R01049, EC 2.7.6.1). Catalysed by ribose-phosphate pyrophosphokinase: FXF46_05215.
Delta1-Piperideine-2-carboxylate <=> L-Pipecolate. L-Pipecolate + NAD+ <=> Delta1-Piperideine-2-carboxylate + NADH + H+ (R02201, EC 1.5.1.1). Catalysed by 1-piperideine-2-carboxylate/1-pyrroline-2-carboxylate reductase [NAD(P)H]: FXF46_03430.
L-Serine <=> O-Acetyl-L-serine. L-Serine + Acetyl-CoA <=> O-Acetyl-L-serine + CoA (R00586, EC 2.3.1.30). Catalysed by serine O-acetyltransferase: cysE (FXF46_04065).
L-Serine <=> 5,10-Methylenetetrahydromethanopterin. L-Serine + 5,6,7,8-Tetrahydromethanopterin <=> 5,10-Methylenetetrahydromethanopterin + Glycine + H2O (R09099, EC 2.1.2.1). Catalysed by glycine hydroxymethyltransferase: FXF46_14090.
2-Phospho-D-glycerate <=> 3-Phospho-D-glycerate (R01518, EC 5.4.2.12). Catalysed by 2,3-bisphosphoglycerate-independent phosphoglycerate mutase: FXF46_01280.
alpha-D-Glucose 6-phosphate <=> beta-D-Fructose 6-phosphate (R02740, EC 5.3.1.9). Catalysed by transaldolase / glucose-6-phosphate isomerase: FXF46_08895.
Formaldehyde <=> Formate. Formaldehyde + NAD+ + H2O <=> Formate + NADH + H+ (R00604, EC 1.2.1.46). Catalysed by glutathione-independent formaldehyde dehydrogenase: fdhA (FXF46_09470).
